Metabolic pathways - Pontibacillus sp. HMF3514 (part 7 of 7)
KEGG pathway pof01100
Organism: Pontibacillus sp. HMF3514 (Prokaryotes > Bacteria > Bacilli > Pontibacillus)
Derived from the reference map by orthology, which does not show that the pathway is active here.

[Further reactions]
* Diglucosyldiacylglycerol <=> Glycerophosphoglycoglycerolipid. Phosphatidylglycerol + Diglucosyldiacylglycerol <=> 1,2-Diacyl-sn-glycerol + Glycerophosphoglycoglycerolipid (R05081, EC 2.7.8.20). Catalysed by lipoteichoic acid synthase: GS400_13405.
* alpha-Kojibiosyldiacylglycerol <=> Glycerophosphoglycoglycerolipid. Phosphatidylglycerol + alpha-Kojibiosyldiacylglycerol <=> 1,2-Diacyl-sn-glycerol + Glycerophosphoglycoglycerolipid (R10849, EC 2.7.8.20). Catalysed by lipoteichoic acid synthase: GS400_13405.
* N-Acetyl-D-glucosamine 6-phosphate <=> D-Glucosamine 6-phosphate. N-Acetyl-D-glucosamine 6-phosphate + H2O <=> D-Glucosamine 6-phosphate + Acetate (R02059, EC 3.5.1.25). Catalysed by N-acetylglucosamine-6-phosphate deacetylase: GS400_13765, nagA (GS400_18735).
* Globotriaosylceramide <=> Globoside. H2O + Globoside <=> N-Acetyl-D-galactosamine + Globotriaosylceramide (R05963, EC 3.2.1.52). Catalysed by hexosaminidase: GS400_12940.
* GM3 <=> GM2. GM2 + H2O <=> GM3 + N-Acetyl-D-galactosamine (R06004, EC 3.2.1.52). Catalysed by hexosaminidase: GS400_12940.
* CDP-diacylglycerol <=> Phosphatidylglycerophosphate. CDP-diacylglycerol + sn-Glycerol 3-phosphate <=> CMP + Phosphatidylglycerophosphate (R01801, EC 2.7.8.5). Catalysed by CDP-diacylglycerol---glycerol-3-phosphate 3-phosphatidyltransferase: pgsA (GS400_09540).
* Cardiolipin <=> Phosphatidylglycerol. 2 Phosphatidylglycerol <=> Cardiolipin + Glycerol (R07390, EC 2.7.8.-). Catalysed by cardiolipin synthase A/B: cls (GS400_04160), cls (GS400_05200), cls (GS400_18355).
* D-Glucose 6-phosphate <=> D-Glucose. ATP + D-Glucose <=> ADP + D-Glucose 6-phosphate (R00299, EC 2.7.1.2). Catalysed by glucokinase: GS400_13410, GS400_19470.
* D-Glucose 6-phosphate <=> D-Fructose 6-phosphate (R00771, EC 5.3.1.9). Catalysed by glucose-6-phosphate isomerase: GS400_15780.
* D-Ornithine <=> 5-Amino-2-oxopentanoic acid. D-Ornithine + 2-Oxo acid <=> 5-Amino-2-oxopentanoic acid + D-Amino acid (R02459, EC 2.6.1.21). Catalysed by D-alanine transaminase: dat.
* Lactosylceramide sulfate <=> Gangliotriaosylceramide-II3 sulfate. Gangliotriaosylceramide-II3 sulfate + H2O <=> Lactosylceramide sulfate + N-Acetyl-D-galactosamine (R12963, EC 3.2.1.52). Catalysed by hexosaminidase: GS400_12940.
* Glutathione <=> Cys-Gly. Glutathione + H2O <=> Cys-Gly + L-Glutamate (R00494, EC 3.4.19.13). Catalysed by gamma-glutamyltranspeptidase / glutathione hydrolase: GS400_03280.
* Cys-Gly <=> Glycine + L-Cysteine. Cys-Gly + H2O <=> L-Cysteine + Glycine (R00899, EC 3.4.11.1). Catalysed by leucyl aminopeptidase: GS400_15855.
* Glutathione <=> (5-L-Glutamyl)-L-amino acid. Glutathione + L-Amino acid <=> Cys-Gly + (5-L-Glutamyl)-L-amino acid (R01262, EC 2.3.2.2). Catalysed by gamma-glutamyltranspeptidase / glutathione hydrolase: GS400_03280.
* R-S-Glutathione <=> R-S-Cysteinylglycine. R-S-Glutathione + H2O <=> R-S-Cysteinylglycine + L-Glutamate (R03916, EC 2.3.2.2). Catalysed by gamma-glutamyltranspeptidase / glutathione hydrolase: GS400_03280.
* R-S-Cysteinylglycine <=> S-Substituted L-cysteine. R-S-Cysteinylglycine + H2O <=> S-Substituted L-cysteine + Glycine (R04951, EC 3.4.11.1). Catalysed by leucyl aminopeptidase: GS400_15855.
* Peptide <=> L-Proline. Peptide + H2O <=> L-Proline + Peptide (R00135, EC 3.4.11.5). Catalysed by proline iminopeptidase: GS400_03035, GS400_12025, GS400_18815.
* (R)-Malate <=> Pyruvate. (R)-Malate + NAD+ <=> Pyruvate + CO2 + NADH + H+ (R00215, EC 1.1.1.83). Catalysed by tartrate dehydrogenase/decarboxylase / D-malate dehydrogenase: GS400_06645.
* 4-Hydroxy-2-oxoglutarate <=> Glyoxylate. 4-Hydroxy-2-oxoglutarate <=> Pyruvate + Glyoxylate (R00470, EC 4.1.3.42). Catalysed by 2-dehydro-3-deoxyphosphogluconate aldolase / (4S)-4-hydroxy-2-oxoglutarate aldolase: eda.
* L-Asparagine <=> L-Aspartate. L-Asparagine + H2O <=> L-Aspartate + Ammonia (R00485, EC 3.5.1.1). Catalysed by L-asparaginase: GS400_11080.
* L-Asparagine <=> L-Aspartate. ATP + L-Aspartate + L-Glutamine + H2O <=> AMP + Diphosphate + L-Asparagine + L-Glutamate (R00578, EC 6.3.5.4). Catalysed by asparagine synthase (glutamine-hydrolysing): asnB (GS400_04865), asnB (GS400_15450), GS400_19155.
* ITP <=> IDP. ITP + H2O <=> IDP + Orthophosphate (R00719, EC 3.6.1.73). Catalysed by inosine/xanthosine triphosphatase: GS400_15280.
* ITP <=> IMP. ITP + H2O <=> IMP + Diphosphate (R00720, EC 3.6.1.66). Catalysed by XTP/dITP diphosphohydrolase: GS400_14605.
* ITP <=> IDP. ATP + IDP <=> ADP + ITP (R00722, EC 2.7.4.6). Catalysed by nucleoside-diphosphate kinase: GS400_10965.
* D-Ribose <=> D-Ribose 5-phosphate. ATP + D-Ribose <=> ADP + D-Ribose 5-phosphate (R01051, EC 2.7.1.15). Catalysed by ribokinase: rbsK (GS400_18655).
* ADP-ribose <=> D-Ribose 5-phosphate. ADP-ribose + H2O <=> AMP + D-Ribose 5-phosphate (R01054, EC 3.6.1.13, 3.6.1.-). Catalysed by ADP-ribose diphosphatase: GS400_11395.
* Butanoylphosphate <=> Butanoyl-CoA. Butanoyl-CoA + Orthophosphate <=> CoA + Butanoylphosphate (R01174, EC 2.3.1.19). Catalysed by phosphate butyryltransferase: yqiS (GS400_13055).
* O-Acetyl-L-homoserine <=> L-Homocysteine. O-Acetyl-L-homoserine + Hydrogen sulfide <=> L-Homocysteine + Acetate (R01287, EC 2.5.1.49). Catalysed by O-acetylhomoserine (thiol)-lyase: GS400_01700.
* 2-Oxosuccinamate <=> Oxaloacetate. 2-Oxosuccinamate + H2O <=> Oxaloacetate + Ammonia (R00348, EC 3.5.1.3). Catalysed by omega-amidase: GS400_03255, GS400_10325.
* Acyl-[acyl-carrier protein] <=> trans-2,3-Dehydroacyl-[acyl-carrier protein]. Acyl-[acyl-carrier protein] + NADP+ <=> trans-2,3-Dehydroacyl-[acyl-carrier protein] + NADPH + H+ (R01404, EC 1.3.1.10). Catalysed by enoyl-[acyl-carrier protein] reductase I: fabI.
* D-Xylose <=> D-Xylonolactone. D-Xylose + NAD+ <=> D-Xylonolactone + NADH + H+ (R01429, EC 1.1.1.121, 1.1.1.175). Catalysed by D-xylose 1-dehydrogenase (NADP+, D-xylono-1,5-lactone-forming): GS400_19425.
* D-Xylose <=> D-Xylonolactone. D-Xylose + NADP+ <=> D-Xylonolactone + NADPH + H+ (R01430, EC 1.1.1.179). Catalysed by D-xylose 1-dehydrogenase (NADP+, D-xylono-1,5-lactone-forming): GS400_19425.
* Cob(I)alamin <=> Cobamide coenzyme. ATP + Cob(I)alamin <=> Triphosphate + Cobamide coenzyme (R01492, EC 2.5.1.17). Catalysed by cob(I)alamin adenosyltransferase: GS400_03425.
* Deoxycytidine <=> dCMP. dCMP + H2O <=> Deoxycytidine + Orthophosphate (R01664, EC 3.1.3.5). Catalysed by 5'-nucleotidase: GS400_05415; 5'-nucleotidase / UDP-sugar diphosphatase: GS400_18575.
* Deoxycytidine <=> dCMP. ATP + Deoxycytidine <=> ADP + dCMP (R01666, EC 2.7.1.74). Catalysed by deoxyadenosine/deoxycytidine kinase: GS400_00095.
* Butanoylphosphate <=> Butanoic acid. ATP + Butanoic acid <=> ADP + Butanoylphosphate (R01688, EC 2.7.2.7). Catalysed by butyrate kinase: GS400_13045.
* (R)-S-Lactoylglutathione <=> (R)-Lactate. (R)-S-Lactoylglutathione + H2O <=> Glutathione + (R)-Lactate (R01736, EC 3.1.2.6). Catalysed by hydroxyacylglutathione hydrolase: GS400_07330, GS400_11975, GS400_13380.
* 2-Keto-D-gluconic acid <=> D-Gluconic acid. D-Gluconic acid + FAD <=> 2-Keto-D-gluconic acid + FADH2 (R01741, EC 1.1.99.3). Catalysed by gluconate 2-dehydrogenase alpha chain: GS400_00130; gluconate 2-dehydrogenase gamma chain: GS400_00125.
* O-Acetyl-L-homoserine <=> L-Homoserine. Acetyl-CoA + L-Homoserine <=> CoA + O-Acetyl-L-homoserine (R01776, EC 2.3.1.31). Catalysed by homoserine O-succinyltransferase/O-acetyltransferase: metA.
* O-Acetyl-L-homoserine <=> L-Homocysteine. O-Acetyl-L-homoserine + Thiosulfate + Thioredoxin + H+ <=> L-Homocysteine + Sulfite + Thioredoxin disulfide + Acetate (R02026). Catalysed by O-acetylhomoserine (thiol)-lyase: GS400_01700.
* Imidazole-4-acetaldehyde <=> Imidazole-4-acetate. Imidazole-4-acetaldehyde + NAD+ + H2O <=> Imidazole-4-acetate + NADH + H+ (R04065, EC 1.2.1.3). Catalysed by aldehyde dehydrogenase (NAD+): GS400_07430, GS400_11555.
* D-Mannitol 1-phosphate <=> D-Fructose 6-phosphate. D-Mannitol 1-phosphate + NAD+ <=> D-Fructose 6-phosphate + NADH + H+ (R00758, EC 1.1.1.17). Catalysed by mannitol-1-phosphate 5-dehydrogenase: GS400_02170, GS400_17350.
* (S)-Lactaldehyde <=> (S)-Lactate. (S)-Lactaldehyde + NAD+ + H2O <=> (S)-Lactate + NADH + H+ (R01446, EC 1.2.1.22). Catalysed by lactaldehyde dehydrogenase / glycolaldehyde dehydrogenase: aldA.
* (S)-Lactaldehyde <=> Methylglyoxal. (S)-Lactaldehyde + NADP+ <=> Methylglyoxal + NADPH + H+ (R02260, EC 1.1.1.283). Catalysed by methylglyoxal/glyoxal reductase: GS400_03780.
* Nicotinamide-beta-riboside <=> Nicotinamide. Nicotinamide-beta-riboside + Orthophosphate <=> Nicotinamide + alpha-D-Ribose 1-phosphate (R02294, EC 2.4.2.1). Catalysed by purine-nucleoside phosphorylase: GS400_11355; purine-nucleoside phosphorylase: deoD.
* Nicotinamide-beta-riboside <=> Nicotinamide D-ribonucleotide. Nicotinamide D-ribonucleotide + H2O <=> Nicotinamide-beta-riboside + Orthophosphate (R02323, EC 3.1.3.5). Catalysed by 5'-nucleotidase: GS400_05415; 5'-nucleotidase / UDP-sugar diphosphatase: GS400_18575.
* Nicotinamide D-ribonucleotide <=> NAD+. ATP + Nicotinamide D-ribonucleotide <=> Diphosphate + NAD+ (R00137, EC 2.7.7.18). Catalysed by nicotinate-nucleotide adenylyltransferase: GS400_13970.
* Deoxycytidine <=> Deoxyuridine. Deoxycytidine + H2O <=> Deoxyuridine + Ammonia (R02485, EC 3.5.4.5). Catalysed by cytidine deaminase: GS400_10740.
* Deoxyuridine <=> dUMP. ATP + Deoxyuridine <=> ADP + dUMP (R02099, EC 2.7.1.21). Catalysed by thymidine kinase: GS400_18260.
* Deoxyuridine <=> dUMP. dUMP + H2O <=> Deoxyuridine + Orthophosphate (R02102, EC 3.1.3.5). Catalysed by 5'-nucleotidase: GS400_05415; 5'-nucleotidase / UDP-sugar diphosphatase: GS400_18575.
* Deoxyuridine <=> Uracil. Deoxyuridine + Orthophosphate <=> Uracil + 2-Deoxy-D-ribose 1-phosphate (R02484, EC 2.4.2.2, 2.4.2.1). Catalysed by pyrimidine-nucleoside phosphorylase: GS400_11350; purine-nucleoside phosphorylase: GS400_11355; purine-nucleoside phosphorylase: deoD.
* (R)-S-Lactoylglutathione <=> Methylglyoxal. (R)-S-Lactoylglutathione <=> Glutathione + Methylglyoxal (R02530, EC 4.4.1.5). Catalysed by lactoylglutathione lyase: GS400_04130, GS400_15760.
* Mannitol <=> D-Mannitol 1-phosphate. Protein N(pi)-phospho-L-histidine + Mannitol <=> Protein histidine + D-Mannitol 1-phosphate (R02704, EC 2.7.1.197). Catalysed by mannitol PTS system EIIA component: GS400_02175, GS400_17345; mannitol PTS system EIICBA or EIICB component: GS400_02180, GS400_17335.
* beta-D-Fructose 6-phosphate <=> alpha-D-Glucose 6-phosphate. alpha-D-Glucose 6-phosphate <=> beta-D-Fructose 6-phosphate (R02740, EC 5.3.1.9). Catalysed by glucose-6-phosphate isomerase: GS400_15780.
* 2-Deoxy-D-ribose 1-phosphate <=> 2-Deoxy-D-ribose 5-phosphate (R02749, EC 5.4.2.7). Catalysed by phosphopentomutase: deoB.
* 2-Deoxy-D-ribose 5-phosphate <=> D-Glyceraldehyde 3-phosphate. 2-Deoxy-D-ribose 5-phosphate <=> D-Glyceraldehyde 3-phosphate + Acetaldehyde (R01066, EC 4.1.2.4). Catalysed by deoxyribose-phosphate aldolase: GS400_13725.
* 2-Deoxy-D-ribose 5-phosphate <=> Deoxyribose. 2-Deoxy-D-ribose 5-phosphate + ADP <=> Deoxyribose + ATP (R02750, EC 2.7.1.15). Catalysed by ribokinase: rbsK.
* 3-Oxoacyl-[acyl-carrier protein] <=> (3R)-3-Hydroxyacyl-[acyl-carrier protein]. (3R)-3-Hydroxyacyl-[acyl-carrier protein] + NADP+ <=> 3-Oxoacyl-[acyl-carrier protein] + NADPH + H+ (R02767, EC 1.1.1.100). Catalysed by 3-oxoacyl-[acyl-carrier protein] reductase: GS400_04850, fabG, GS400_09520, GS400_15040.
* (3R)-3-Hydroxyacyl-[acyl-carrier protein] <=> trans-2,3-Dehydroacyl-[acyl-carrier protein]. (3R)-3-Hydroxyacyl-[acyl-carrier protein] <=> trans-2,3-Dehydroacyl-[acyl-carrier protein] + H2O (R10208, EC 4.2.1.59). Catalysed by 3-hydroxyacyl-[acyl-carrier-protein] dehydratase: fabZ.
* UDP-N-acetylmuramoyl-L-alanine <=> UDP-N-acetylmuramoyl-L-alanyl-D-glutamate. ATP + UDP-N-acetylmuramoyl-L-alanine + D-Glutamate <=> ADP + Orthophosphate + UDP-N-acetylmuramoyl-L-alanyl-D-glutamate (R02783, EC 6.3.2.9). Catalysed by UDP-N-acetylmuramoylalanine--D-glutamate ligase: GS400_08700.
* UDP-N-acetylmuramoyl-L-alanyl-gamma-D-glutamyl-L-lysine <=> UDPMurNAc(oyl-L-Ala-D-gamma-Glu-L-Lys-D-Ala-D-Ala). ATP + UDP-N-acetylmuramoyl-L-alanyl-gamma-D-glutamyl-L-lysine + D-Alanyl-D-alanine <=> ADP + Orthophosphate + UDPMurNAc(oyl-L-Ala-D-gamma-Glu-L-Lys-D-Ala-D-Ala) (R04573, EC 6.3.2.10). Catalysed by UDP-N-acetylmuramoyl-tripeptide--D-alanyl-D-alanine ligase: GS400_07205, GS400_08690.
* UDPMurNAc(oyl-L-Ala-D-gamma-Glu-L-Lys-D-Ala-D-Ala) <=> MurAc(oyl-L-Ala-D-gamma-Glu-L-Lys-D-Ala-D-Ala)-diphospho-undecaprenol. UDPMurNAc(oyl-L-Ala-D-gamma-Glu-L-Lys-D-Ala-D-Ala) + di-trans,poly-cis-Undecaprenyl phosphate <=> UMP + MurAc(oyl-L-Ala-D-gamma-Glu-L-Lys-D-Ala-D-Ala)-diphospho-undecaprenol (R05629, EC 2.7.8.13). Catalysed by phospho-N-acetylmuramoyl-pentapeptide-transferase: GS400_08695.
* MurAc(oyl-L-Ala-D-gamma-Glu-L-Lys-D-Ala-D-Ala)-diphospho-undecaprenol <=> Undecaprenyl-diphospho-N-acetylmuramoyl-(N-acetylglucosamine)-L-alanyl-gamma-D-glutamyl-L-lysyl-D-alanyl-D-alanine. MurAc(oyl-L-Ala-D-gamma-Glu-L-Lys-D-Ala-D-Ala)-diphospho-undecaprenol + UDP-N-acetyl-alpha-D-glucosamine <=> Undecaprenyl-diphospho-N-acetylmuramoyl-(N-acetylglucosamine)-L-alanyl-gamma-D-glutamyl-L-lysyl-D-alanyl-D-alanine + UDP (R05662, EC 2.4.1.227). Catalysed by UDP-N-acetylglucosamine--N-acetylmuramyl-(pentapeptide) pyrophosphoryl-undecaprenol N-acetylglucosamine transferase: GS400_03750.
* XTP <=> Xanthosine 5'-phosphate. XTP + H2O <=> Xanthosine 5'-phosphate + Diphosphate (R02720, EC 3.6.1.66). Catalysed by XTP/dITP diphosphohydrolase: GS400_14605.
* Pantetheine <=> Pantetheine 4'-phosphate. ATP + Pantetheine <=> ADP + Pantetheine 4'-phosphate (R02971, EC 2.7.1.33). Catalysed by type I pantothenate kinase: GS400_16420.
* 3-Mercaptolactate <=> Mercaptopyruvate. 3-Mercaptolactate + NAD+ <=> Mercaptopyruvate + NADH + H+ (R03104, EC 1.1.1.27). Catalysed by L-lactate dehydrogenase: GS400_03690.
* UDP-N-acetylmuramoyl-L-alanine <=> UDP-N-acetylmuramate. ATP + UDP-N-acetylmuramate + L-Alanine <=> ADP + Orthophosphate + UDP-N-acetylmuramoyl-L-alanine (R03193, EC 6.3.2.8). Catalysed by UDP-N-acetylmuramate--alanine ligase: GS400_15230.
* 4-Trimethylammoniobutanal <=> 4-Trimethylammoniobutanoate. 4-Trimethylammoniobutanal + NAD+ + H2O <=> 4-Trimethylammoniobutanoate + NADH + H+ (R03283, EC 1.2.1.3). Catalysed by aldehyde dehydrogenase (NAD+): GS400_07430, GS400_11555.
* 3-Hydroxyphenylacetate <=> 3,4-Dihydroxyphenylacetate. 3-Hydroxyphenylacetate + Oxygen + NADH + H+ <=> 3,4-Dihydroxyphenylacetate + NAD+ + H2O (R03299, EC 1.14.14.9). Catalysed by 4-hydroxyphenylacetate 3-monooxygenase: hpaB.
* 2-Carboxy-2,5-dihydro-5-oxofuran-2-acetate <=> 2-Oxo-2,3-dihydrofuran-5-acetate. 2-Carboxy-2,5-dihydro-5-oxofuran-2-acetate <=> 2-Oxo-2,3-dihydrofuran-5-acetate + CO2 (R03470, EC 4.1.1.44). Catalysed by 4-carboxymuconolactone decarboxylase: GS400_17540.
* 2',3'-Cyclic AMP <=> 3'-AMP. 2',3'-Cyclic AMP + H2O <=> 3'-AMP (R03537, EC 3.1.4.16). Catalysed by 2',3'-cyclic-nucleotide 2'-phosphodiesterase / 3'-nucleotidase: GS400_04280; 2',3'-cyclic-nucleotide 2'-phosphodiesterase: GS400_09565.
* 3'-AMP <=> Adenosine. 3'-AMP + H2O <=> Adenosine + Orthophosphate (R01562, EC 3.1.3.6). Catalysed by 2',3'-cyclic-nucleotide 2'-phosphodiesterase / 3'-nucleotidase: GS400_04280.
* 2',3'-Cyclic UMP <=> 3'-UMP. 2',3'-Cyclic UMP + H2O <=> 3'-UMP (R03538, EC 3.1.4.16). Catalysed by 2',3'-cyclic-nucleotide 2'-phosphodiesterase / 3'-nucleotidase: GS400_04280; 2',3'-cyclic-nucleotide 2'-phosphodiesterase: GS400_09565.
* 3'-UMP <=> Uridine. 3'-UMP + H2O <=> Uridine + Orthophosphate (R01877, EC 3.1.3.6). Catalysed by 2',3'-cyclic-nucleotide 2'-phosphodiesterase / 3'-nucleotidase: GS400_04280.
* Carbamate <=> Carbamoyl phosphate. ATP + Carbamate <=> ADP + Carbamoyl phosphate (R01395, EC 6.3.5.5). Catalysed by carbamoyl-phosphate synthase large subunit: carB; carbamoyl-phosphate synthase small subunit: carA, GS400_10135.
* D-Allose 6-phosphate <=> D-Allulose 6-phosphate (R09030, EC 5.3.1.6). Catalysed by ribose 5-phosphate isomerase B: rpiB.
* L-Selenocysteine <=> L-Alanine + Hydrogen selenide. L-Selenocysteine + Reduced acceptor <=> Hydrogen selenide + L-Alanine + Acceptor (R03599, EC 4.4.1.16). Catalysed by cysteine desulfurase / selenocysteine lyase: sufS (GS400_16040).
* Hydrogen selenide <=> Selenophosphoric acid. ATP + Hydrogen selenide + H2O <=> AMP + Selenophosphoric acid + Orthophosphate (R03595, EC 2.7.9.3). Catalysed by selenide, water dikinase: selD (GS400_09755).
* Selenophosphoric acid <=> L-Selenocysteinyl-tRNA(Sec). L-Seryl-tRNA(Sec) + Selenophosphoric acid <=> L-Selenocysteinyl-tRNA(Sec) + Orthophosphate (R08219, EC 2.9.1.1). Catalysed by L-seryl-tRNA(Ser) seleniumtransferase: selA (GS400_09765).
* Phylloquinone <=> Phylloquinol. Phylloquinone + NADH + H+ <=> Phylloquinol + NAD+ (R03816, EC 1.6.5.2). Catalysed by NAD(P)H dehydrogenase (quinone): wrbA.
* Glutaminyl-tRNA <=> L-Glutamyl-tRNA(Gln). Glutaminyl-tRNA + L-Glutamate + Orthophosphate + ADP <=> L-Glutamyl-tRNA(Gln) + L-Glutamine + ATP + H2O (R03905, EC 6.3.5.7). Catalysed by aspartyl-tRNA(Asn)/glutamyl-tRNA(Gln) amidotransferase subunit A: gatA (GS400_02590); aspartyl-tRNA(Asn)/glutamyl-tRNA(Gln) amidotransferase subunit B: gatB (GS400_02595); aspartyl-tRNA(Asn)/glutamyl-tRNA(Gln) amidotransferase subunit C: gatC (GS400_02585).
* L-Glutamyl-tRNA(Gln) <=> L-Glutamate. ATP + L-Glutamate + tRNA(Gln) <=> AMP + Diphosphate + L-Glutamyl-tRNA(Gln) (R03651, EC 6.1.1.24). Catalysed by nondiscriminating glutamyl-tRNA synthetase: GS400_00675.
* 2',3'-Cyclic CMP <=> 3'-CMP. 2',3'-Cyclic CMP + H2O <=> 3'-CMP (R03929, EC 3.1.4.16). Catalysed by 2',3'-cyclic-nucleotide 2'-phosphodiesterase / 3'-nucleotidase: GS400_04280; 2',3'-cyclic-nucleotide 2'-phosphodiesterase: GS400_09565.
* 3'-CMP <=> Cytidine. 3'-CMP + H2O <=> Cytidine + Orthophosphate (R02370, EC 3.1.3.6). Catalysed by 2',3'-cyclic-nucleotide 2'-phosphodiesterase / 3'-nucleotidase: GS400_04280.
* 3-Hydroxyisovaleryl-CoA <=> 3-Methylcrotonyl-CoA. 3-Hydroxyisovaleryl-CoA <=> 3-Methylcrotonyl-CoA + H2O (R04137, EC 4.2.1.17). Catalysed by enoyl-CoA hydratase: GS400_12180.
* Globoside <=> alpha-D-Galactosyl-(1->4)-beta-D-galactosyl-(1->4)-beta-D-glucosyl-(1<->1)-ceramide. alpha-D-Galactosyl-(1->4)-beta-D-galactosyl-(1->4)-beta-D-glucosyl-(1<->1)-ceramide + N-Acetyl-D-galactosamine <=> Globoside + H2O (R04184, EC 3.2.1.52). Catalysed by hexosaminidase: GS400_12940.
* (2S,3S)-3-Hydroxy-2-methylbutanoyl-CoA <=> 2-Methylbut-2-enoyl-CoA. (2S,3S)-3-Hydroxy-2-methylbutanoyl-CoA <=> 2-Methylbut-2-enoyl-CoA + H2O (R04204, EC 4.2.1.17). Catalysed by enoyl-CoA hydratase: GS400_12180.
* 2-Methylbut-2-enoyl-CoA <=> (S)-2-Methylbutanoyl-CoA. (S)-2-Methylbutanoyl-CoA + Acceptor <=> 2-Methylbut-2-enoyl-CoA + Reduced acceptor (R03172, EC 1.3.8.1, 1.3.8.7). Catalysed by butyryl-CoA dehydrogenase: GS400_18330; acyl-CoA dehydrogenase: GS400_04245.
* N-Acetyl-D-galactosaminyl-(N-acetylneuraminyl)-D-galactosyl-D-glucosylceramide <=> GM3. N-Acetyl-D-galactosaminyl-(N-acetylneuraminyl)-D-galactosyl-D-glucosylceramide + H2O <=> GM3 + N-Acetyl-D-galactosamine (R04586, EC 3.2.1.52). Catalysed by hexosaminidase: GS400_12940.
* 5-Hydroxyindoleacetaldehyde <=> 5-Hydroxyindoleacetate. 5-Hydroxyindoleacetaldehyde + NAD+ + H2O <=> 5-Hydroxyindoleacetate + H+ + NADH (R04903, EC 1.2.1.3). Catalysed by aldehyde dehydrogenase (NAD+): GS400_07430, GS400_11555.
* L-Selenocystathionine <=> Selenohomocysteine. L-Selenocystathionine + H2O <=> Selenohomocysteine + Ammonia + Pyruvate (R04941, EC 4.4.1.13). Catalysed by cysteine-S-conjugate beta-lyase: GS400_15805.
* L-Selenomethionine <=> Methaneselenol. L-Selenomethionine + H2O <=> Methaneselenol + Ammonia + 2-Oxobutanoate (R04770, EC 4.4.1.11). Catalysed by methionine-gamma-lyase: megL.
* L-Selenomethionine <=> Selenomethionyl-tRNA(Met). ATP + L-Selenomethionine + tRNA(Met) <=> AMP + Diphosphate + Selenomethionyl-tRNA(Met) (R04773, EC 6.1.1.10). Catalysed by methionyl-tRNA synthetase: metG (GS400_00305), GS400_16265.
* GA2 <=> Lactosylceramide. GA2 + H2O <=> Lactosylceramide + N-Acetyl-D-galactosamine (R03492, EC 3.2.1.52). Catalysed by hexosaminidase: GS400_12940.
* 2',3'-Cyclic GMP <=> Guanosine 3'-phosphate. 2',3'-Cyclic GMP + H2O <=> Guanosine 3'-phosphate (R05135, EC 3.1.4.16). Catalysed by 2',3'-cyclic-nucleotide 2'-phosphodiesterase / 3'-nucleotidase: GS400_04280; 2',3'-cyclic-nucleotide 2'-phosphodiesterase: GS400_09565.
* Guanosine 3'-phosphate <=> Guanosine. Guanosine 3'-phosphate + H2O <=> Guanosine + Orthophosphate (R02148, EC 3.1.3.6). Catalysed by 2',3'-cyclic-nucleotide 2'-phosphodiesterase / 3'-nucleotidase: GS400_04280.
* trans-3-Chloroacrylic acid <=> trans-3-Chloroallyl aldehyde. trans-3-Chloroallyl aldehyde + H2O <=> trans-3-Chloroacrylic acid + 2 H+ (R05237, EC 1.2.1.3). Catalysed by aldehyde dehydrogenase (NAD+): GS400_07430, GS400_11555.
* cis-3-Chloroacrylic acid <=> cis-3-Chloroallyl aldehyde. cis-3-Chloroallyl aldehyde + H2O <=> cis-3-Chloroacrylic acid + 2 H+ (R05238, EC 1.2.1.3). Catalysed by aldehyde dehydrogenase (NAD+): GS400_07430, GS400_11555.
* Chloroacetic acid <=> Chloroacetaldehyde. Chloroacetaldehyde + NAD+ + H2O <=> Chloroacetic acid + NADH + H+ (R05286, EC 1.2.1.3). Catalysed by aldehyde dehydrogenase (NAD+): GS400_07430, GS400_11555.
* Chloroacetic acid <=> Glycolate. Chloroacetic acid + H2O <=> Glycolate + Hydrochloric acid (R05287, EC 3.8.1.2). Catalysed by 2-haloacid dehalogenase: GS400_07865.
* 4-Chlorocatechol <=> 5-Chloro-2-hydroxymuconic semialdehyde. 4-Chlorocatechol + Oxygen <=> 5-Chloro-2-hydroxymuconic semialdehyde (R05406, EC 1.13.11.2). Catalysed by catechol 2,3-dioxygenase: GS400_16325.
* L-Allothreonine <=> Glycine. L-Allothreonine <=> Glycine + Acetaldehyde (R06171, EC 4.1.2.48). Catalysed by threonine aldolase: ltaE.
* (R,R)-Tartaric acid <=> 2-Hydroxy-3-oxosuccinate. (R,R)-Tartaric acid + NAD+ <=> 2-Hydroxy-3-oxosuccinate + NADH + H+ (R06180, EC 1.1.1.93). Catalysed by tartrate dehydrogenase/decarboxylase / D-malate dehydrogenase: GS400_06645.
* (R)-Lipoate <=> Lipoyl-AMP. ATP + (R)-Lipoate <=> Diphosphate + Lipoyl-AMP (R07770, EC 6.3.1.20). Catalysed by lipoate---protein ligase: GS400_04670.
* 1D-chiro-Inositol <=> 1-Keto-D-chiro-inositol. 1D-chiro-Inositol + NAD+ <=> 1-Keto-D-chiro-inositol + NADH + H+ (R09951, EC 1.1.1.369). Catalysed by myo-inositol 2-dehydrogenase / D-chiro-inositol 1-dehydrogenase: iolG.
* 1-Keto-D-chiro-inositol <=> 2,4,6/3,5-Pentahydroxycyclohexanone (R09952, EC 5.3.99.11). Catalysed by 2-keto-myo-inositol isomerase: GS400_06430.
* scyllo-Inositol <=> 2,4,6/3,5-Pentahydroxycyclohexanone. scyllo-Inositol + NADP+ <=> 2,4,6/3,5-Pentahydroxycyclohexanone + NADPH + H+ (R09954, EC 1.1.1.-). Catalysed by scyllo-inositol 2-dehydrogenase (NADP+): GS400_19605.
* Linamarin <=> Acetone cyanohydrin. Linamarin + H2O <=> Acetone cyanohydrin + beta-D-Glucose (R10040, EC 3.2.1.21). Catalysed by beta-glucosidase: GS400_17480; beta-glucosidase: GS400_05635, GS400_17255.
* (S)-2-Aminobutanoate <=> 2-Oxobutanoate. (S)-2-Aminobutanoate + 2-Oxoglutarate <=> 2-Oxobutanoate + L-Glutamate (R10991, EC 2.6.1.42). Catalysed by branched-chain amino acid aminotransferase: GS400_06555.
* (R)-Lipoate <=> Enzyme N6-(lipoyl)lysine. ATP + (R)-Lipoate + [Lipoyl-carrier protein]-L-lysine <=> Protein N6-(lipoyl)lysine + AMP + Diphosphate (R11143, EC 6.3.1.20). Catalysed by lipoate---protein ligase: GS400_04670.
* Dextran <=> Isomaltose (R11309, EC 3.2.1.11). Catalysed by dextranase: GS400_17165.
* Isomaltose <=> D-Glucose. Isomaltose + H2O <=> alpha-D-Glucose + D-Glucose (R01718, EC 3.2.1.10). Catalysed by oligo-1,6-glucosidase: GS400_03905, GS400_19465.
* Acyl-[acyl-carrier protein] <=> Acyl phosphate. Acyl-[acyl-carrier protein] + Orthophosphate <=> Acyl phosphate + Acyl-carrier protein (R12240, EC 2.3.1.274). Catalysed by phosphate acyltransferase: plsX (GS400_08995).
* (R)-Lipoate <=> Lipoylprotein. ATP + (R)-Lipoate + Glycine cleavage system H <=> Lipoylprotein + AMP + Diphosphate (R12433, EC 6.3.1.20). Catalysed by lipoate---protein ligase: GS400_04670.
* Dihydrolipoate <=> Dihydrolipoyl-AMP. ATP + Dihydrolipoate <=> Dihydrolipoyl-AMP + Diphosphate (R12434). Catalysed by lipoate---protein ligase: GS400_04670.
* Daidzin <=> Daidzein. Daidzin + H2O <=> Daidzein + beta-D-Glucose (R13051, EC 3.2.1.21). Catalysed by beta-glucosidase: GS400_17480; beta-glucosidase: GS400_05635, GS400_17255.
* Acyl-[acyl-carrier protein] + Malonyl-[acyl-carrier protein] <=> 3-Oxoacyl-[acyl-carrier protein] + CO2 + Acyl-carrier protein (R02768, EC 2.3.1.179). Catalysed by 3-oxoacyl-[acyl-carrier-protein] synthase II: fabF, GS400_17300.

[Other genes on the map]
* atpB (GS400_18040): F0F1 ATP synthase subunit A [K02108]
* atpF (GS400_18030): F0F1 ATP synthase subunit B [K02109]
* atpE (GS400_18035): F0F1 ATP synthase subunit C [K02110]
* GS400_18020: F0F1 ATP synthase subunit alpha [K02111; EC 7.1.2.2, 7.2.2.1]
* atpD (GS400_18010): F0F1 ATP synthase subunit beta [K02112; EC 7.1.2.2, 7.2.2.1]
* GS400_18025: F0F1 ATP synthase subunit delta [K02113]
* GS400_18005: F0F1 ATP synthase subunit epsilon [K02114]
* GS400_18015: F0F1 ATP synthase subunit gamma [K02115]
* ctaD (GS400_08485): cytochrome c oxidase subunit I [K02274; EC 7.1.1.9]
* GS400_10705: cytochrome C [K02274; EC 7.1.1.9]
* GS400_18240: cytochrome C [K02274; EC 7.1.1.9]
* coxB (GS400_08480): cytochrome c oxidase subunit II [K02275; EC 7.1.1.9]
* GS400_10700: cytochrome B5 [K02275; EC 7.1.1.9]
* GS400_18245: cytochrome C oxidase subunit II [K02275; EC 7.1.1.9]
* coxB (GS400_18530): cytochrome c oxidase subunit II [K02275; EC 7.1.1.9]
* GS400_08490: cytochrome (ubi)quinol oxidase subunit III [K02276; EC 7.1.1.9]
* ctaF (GS400_08495): cytochrome c oxidase subunit IVB [K02277; EC 7.1.1.9]
* GS400_13770: glucosamine-6-phosphate deaminase [K02564; EC 3.5.99.6]
* nagB (GS400_18730): glucosamine-6-phosphate deaminase [K02564; EC 3.5.99.6]
* GS400_15165: penicillin-binding protein [K03693]
* GS400_15880: FAD-dependent oxidoreductase [K03885; EC 1.6.5.9]
* GS400_10915: Rieske 2Fe-2S domain-containing protein [K03886; EC 7.1.1.8]
* GS400_10910: cytochrome b6 [K03887; EC 7.1.1.8]
* GS400_10905: c-type cytochrome [K03888; EC 7.1.1.8]
* GS400_10790: PBP1A family penicillin-binding protein [K05366; EC 2.4.99.28, 3.4.16.4]
* GS400_00055: D-alanyl-D-alanine carboxypeptidase [K07258; EC 3.4.16.4]
* GS400_11235: D-alanyl-D-alanine carboxypeptidase [K07258; EC 3.4.16.4]
* GS400_11345: D-alanyl-D-alanine carboxypeptidase [K07258; EC 3.4.16.4]
* GS400_16360: D-alanyl-D-alanine carboxypeptidase [K07258; EC 3.4.16.4]
* GS400_04370: D-alanyl-D-alanine carboxypeptidase family protein [K07260; EC 3.4.17.14]
* GS400_08680: stage V sporulation protein D [K08384]
* GS400_08675: PASTA domain-containing protein [K08724]
* crtI (GS400_07995): phytoene desaturase [K10210; EC 1.14.99.44]
* GS400_04635: PBP1A family penicillin-binding protein [K12555; EC 2.4.99.28, 3.4.16.4]
* GS400_05660: DoxX family membrane protein [K16937; EC 1.8.5.2]
* GS400_08035: DoxX family membrane protein [K16937; EC 1.8.5.2]
* GS400_18410: PBP1A family penicillin-binding protein [K21464; EC 2.4.99.28, 3.4.16.4]
* GS400_13495: penicillin-binding protein 2 [K21465]

[Modules complete in this genome]
* Lysine biosynthesis, DAP aminotransferase pathway, aspartate => lysine (M00527)
* Valine/isoleucine biosynthesis, pyruvate => valine / 2-oxobutanoate => isoleucine (M00019)
* Serine biosynthesis, glycerate-3P => serine (M00020)
* Cysteine biosynthesis, serine => cysteine (M00021)
* Shikimate pathway, phosphoenolpyruvate + erythrose-4P => chorismate (M00022)
* Riboflavin biosynthesis, plants and bacteria, GTP => riboflavin/FMN/FAD (M00125)
* Tetrahydrofolate biosynthesis, GTP => THF (M00126)
* C10-C20 isoprenoid biosynthesis, bacteria (M00364)
* Ornithine biosynthesis, glutamate => ornithine (M00028)
* De novo purine biosynthesis, PRPP + glutamine => IMP (M00048)
* Adenine ribonucleotide biosynthesis, IMP => ADP,ATP (M00049)
* Guanine ribonucleotide biosynthesis, IMP => GDP,GTP (M00050)
* Pyrimidine ribonucleotide biosynthesis, UMP => UDP/UTP,CDP/CTP (M00052)
* Ectoine biosynthesis, aspartate => ectoine (M00033)
* Deoxyribonucleotide biosynthesis, ADP/GDP/CDP/UDP => dATP/dGTP/dCTP/dUTP (M00053)
* beta-Oxidation, acyl-CoA synthesis (M00086)
* Polyamine biosynthesis, arginine => agmatine => putrescine => spermidine (M00133)
* C1-unit interconversion, prokaryotes (M00140)
* Histidine degradation, histidine => N-formiminoglutamate => glutamate (M00045)
* Citrate cycle, first carbon oxidation, oxaloacetate => 2-oxoglutarate (M00010)
* Citrate cycle, second carbon oxidation, 2-oxoglutarate => oxaloacetate (M00011)
* Glyoxylate cycle (M00012)
* Glycolysis, core module involving three-carbon compounds (M00002)
* Gluconeogenesis, oxaloacetate => fructose-6P (M00003)
* PRPP biosynthesis, ribose-5P => PRPP (M00005)
* Glycolysis (Embden-Meyerhof pathway), glucose => pyruvate (M00001)
* NAD biosynthesis, aspartate => quinolinate => NAD (M00115)
* Menaquinone biosynthesis, chorismate (+ polyprenyl-PP) => menaquinol (M00116)
* Pantothenate biosynthesis, valine/L-aspartate => pantothenate (M00119)
* Lysine biosynthesis, acetyl-DAP pathway, aspartate => lysine (M00525)
* Pentose phosphate pathway, non-oxidative phase, fructose-6P => ribose-5P (M00007)
* Citrate cycle (TCA cycle, Krebs cycle) (M00009)
* Proline biosynthesis, glutamate => proline (M00015)
* Threonine biosynthesis, aspartate => homoserine => threonine (M00018)
* Coenzyme A biosynthesis, pantothenate => CoA (M00120)
* C5 isoprenoid biosynthesis, non-mevalonate pathway (M00096)
* Assimilatory sulfate reduction, sulfate => H2S (M00176)
* Cytochrome bc1 complex respiratory unit (M00151)
* Cytochrome c oxidase, prokaryotes (M00155)
* UDP-Glc biosynthesis, Glc => UDP-Glc (M00549)
* Betaine biosynthesis, choline => betaine (M00555)
* Glycine cleavage system (M00621)
* Cytochrome aa3-600 menaquinol oxidase (M00416)
* Isoleucine biosynthesis, threonine => 2-oxobutanoate => isoleucine (M00570)
* F-type ATPase, prokaryotes and chloroplasts (M00157)
* Phosphate acetyltransferase-acetate kinase pathway, acetyl-CoA => acetate (M00579)
* Leucine biosynthesis, 2-oxoisovalerate => 2-oxoisocaproate (M00432)
* Fatty acid biosynthesis, initiation (M00082)
* Fatty acid biosynthesis, elongation (M00083)
* Pyruvate oxidation, pyruvate => acetyl-CoA (M00307)
* Cysteine biosynthesis, methionine => cysteine (M00609)
* beta-Oxidation (M00087)
* Arginine biosynthesis, ornithine => arginine (M00844)
* Siroheme biosynthesis, glutamyl-tRNA => siroheme (M00846)
* dTDP-L-Rha biosynthesis, Glc-1P => dTDP-L-Rha (M00793)
* Lipoic acid biosynthesis, animals and bacteria, octanoyl-ACP => dihydrolipoyl-H => dihydrolipoyl-E2 (M00883)
* Molybdenum cofactor biosynthesis, GTP => molybdenum cofactor (M00880)
* Proline degradation, proline => glutamate (M00970)
* Proline metabolism (M00972)
* Heme biosynthesis, bacteria, glutamyl-tRNA => coproporphyrin III => heme (M00926)
* UDP-GlcNAc biosynthesis, prokaryotes, Fru-6P => UDP-GlcNAc (M00909)
* Pyridoxal phosphate biosynthesis, R5P + glyceraldehyde-3P + glutamine => pyridoxal-P (M00916)
* UDP-MurNAc biosynthesis, Fru-6P => UDP-MurNAc (M00995)
* PreQ1 biosynthesis, GTP => 7-Aminomethyl-7-deazaguanine (M00988)
* UDP-GlcA/GalA biosynthesis, UDP-Glc => UDP-GlcA => UDP-GalA (M00999)
* UDP-ManNAcA biosynthesis, UDP-GlcNAc => UDP-ManNAcA (M01014)

[Related pathways]
* Glycolysis / Gluconeogenesis; Citrate cycle (TCA cycle); Pentose phosphate pathway; Pentose and glucuronate interconversions; Fructose and mannose metabolism; Galactose metabolism; Ascorbate and aldarate metabolism; Fatty acid biosynthesis; Fatty acid degradation; Mycolic acid biosynthesis; Ubiquinone and other terpenoid-quinone biosynthesis; Oxidative phosphorylation; Arginine biosynthesis; Purine metabolism; Pyrimidine metabolism; Alanine, aspartate and glutamate metabolism; Glycine, serine and threonine metabolism; Monobactam biosynthesis; Cysteine and methionine metabolism; Valine, leucine and isoleucine degradation; Valine, leucine and isoleucine biosynthesis; Lysine biosynthesis; Lysine degradation; Arginine and proline metabolism; Carbapenem biosynthesis; Histidine metabolism; Tyrosine metabolism; Phenylalanine metabolism; Chlorocyclohexane and chlorobenzene degradation; Benzoate degradation; Tryptophan metabolism; Phenylalanine, tyrosine and tryptophan biosynthesis; Novobiocin biosynthesis; beta-Alanine metabolism; Taurine and hypotaurine metabolism; Selenocompound metabolism; Cyanoamino acid metabolism; D-Amino acid metabolism; Glutathione metabolism; Starch and sucrose metabolism; Other glycan degradation; Amino sugar and nucleotide sugar metabolism; Streptomycin biosynthesis; Polyketide sugar unit biosynthesis; Acarbose and validamycin biosynthesis; Biosynthesis of various nucleotide sugars; O-Antigen repeat unit biosynthesis; Exopolysaccharide biosynthesis; Peptidoglycan biosynthesis; Teichoic acid biosynthesis; Glycerolipid metabolism; Inositol phosphate metabolism; Glycerophospholipid metabolism; Sulfoquinovose metabolism; alpha-Linolenic acid metabolism; Sphingolipid metabolism; Pyruvate metabolism; Xylene degradation; Chloroalkane and chloroalkene degradation; Aminobenzoate degradation; Glyoxylate and dicarboxylate metabolism; Propanoate metabolism; Styrene degradation; Butanoate metabolism; C5-Branched dibasic acid metabolism; One carbon pool by folate; Methane metabolism; Carbon fixation by Calvin cycle; Other carbon fixation pathways; Thiamine metabolism; Riboflavin metabolism; Vitamin B6 metabolism; Nicotinate and nicotinamide metabolism; Pantothenate and CoA biosynthesis; Biotin metabolism; Lipoic acid metabolism; Folate biosynthesis; Porphyrin metabolism; Terpenoid backbone biosynthesis; Carotenoid biosynthesis; Pinene, camphor and geraniol degradation; Nitrogen metabolism; Sulfur metabolism; Degradation of flavonoids; Biosynthesis of various siderophores; Steroid degradation; Biosynthesis of various plant secondary metabolites
